Cardiolipin Biosynthesis CL(i-12:0/a-15:0/i-14:0/i-14:0)[rac] (SMP0415757)

Organism: Mus musculus
Category: Metabolite Pathway / Metabolic

Reactions among these elements
1. Dihydroxyacetone phosphate + NADH => Glycerol 3-phosphate + NAD; catalyst: Glycerol-3-phosphate dehydrogenase [NAD(+)], cytoplasmic (Gpd1)
2. Isododecanoyl-CoA + Glycerol 3-phosphate => Coenzyme A + LysoPA(i-12:0/0:0); catalyst: Glycerol-3-phosphate acyltransferase
3. LysoPA(i-12:0/0:0) + Anteisopentadecanoyl-CoA => PA(i-12:0/a-15:0) + Coenzyme A; catalyst: 1-Acyl-sn-glycerol-3-phosphate acyltransferase epsilon
4. Cytidine triphosphate + PA(i-12:0/a-15:0) => Pyrophosphate + CDP-DG(i-12:0/a-15:0); catalyst: Phosphatidate cytidylyltransferase 2
5. CDP-DG(i-12:0/a-15:0) + Glycerol 3-phosphate => PGP(i-12:0/a-15:0) + Cytidine monophosphate; catalyst: CDP-diacylglycerol--glycerol-3-phosphate 3-phosphatidyltransferase, mitochondrial

Proteins
Glycerol-3-phosphate dehydrogenase [NAD(+)], cytoplasmic (Gpd1, P13707); Glycerol-3-phosphate dehydrogenase [NAD(+)], cytoplasmic (Gpd1, Q5DTS5); 1-Acyl-sn-glycerol-3-phosphate acyltransferase epsilon (Agpat5, Q9D1E8); 1-acyl-sn-glycerol-3-phosphate acyltransferase epsilon (Agpat5, Q8CGN6); Phosphatidate cytidylyltransferase 2 (Cds2, Q99L43); Phosphatidate cytidylyltransferase 2 (Cds2, Q6NSU1); CDP-diacylglycerol--glycerol-3-phosphate 3-phosphatidyltransferase, mitochondrial (Pgs1, Q8BHF7); CDP-diacylglycerol--glycerol-3-phosphate 3-phosphatidyltransferase, mitochondrial (Pgs1, Q8R4R7); Phosphatidylglycerophosphatase and protein-tyrosine phosphatase 1 (Ptpmt1, Q66GT5); Phosphatidylglycerophosphatase and protein-tyrosine phosphatase 1 (Ptpmt1, Q9D622); Glycerol-3-phosphate acyltransferase; Cardiolipin synthase

Genes in the diagram
Gpam, Crls1

Metabolites
Anteisopentadecanoyl-CoA; CDP-DG(i-12:0/a-15:0); CDP-DG(i-14:0/i-14:0); Coenzyme A; Cytidine monophosphate; Cytidine triphosphate; Dihydroxyacetone phosphate; Glycerol 3-phosphate; Hydrogen Ion; Isododecanoyl-CoA; LysoPA(i-12:0/0:0); NAD; NADH; PA(i-12:0/a-15:0); PG(16:0/16:0); PGP(i-12:0/a-15:0); Phosphate; Pyrophosphate; Water

Summary
Cardiolipin (CL) is an important component of the inner mitochondrial membrane where it constitutes about 20% of the total lipid composition. It is essential for the optimal function of numerous enzymes that are involved in mitochondrial energy metabolism (Wikipedia). Cardiolipin biosynthesis occurs mainly in the mitochondria, but there also exists an alternative synthesis route for CDP-diacylglycerol that takes place in the endoplasmic reticulum. This second route may supplement this pathway. All membrane-localized enzymes are coloured dark green in the image. First, dihydroxyacetone phosphate (or glycerone phosphate) from glycolysis is used by the cytosolic enzyme glycerol-3-phosphate dehydrogenase [NAD(+)] to synthesize sn-glycerol 3-phosphate. Second, the mitochondrial outer membrane enzyme glycerol-3-phosphate acyltransferase esterifies an acyl-group to the sn-1 position of sn-glycerol 3-phosphate to form 1-acyl-sn-glycerol 3-phosphate (lysophosphatidic acid or LPA). Third, the enzyme 1-acyl-sn-glycerol-3-phosphate acyltransferase converts LPA into phosphatidic acid (PA or 1,2-diacyl-sn-glycerol 3-phosphate) by esterifying an acyl-group to the sn-2 position of the glycerol backbone. PA is then transferred to the inner mitochondrial membrane to continue cardiolipin synthesis. Fourth, magnesium-dependent phosphatidate cytidylyltransferase catalyzes the conversion of PA into CDP-diacylglycerol. Fifth, CDP-diacylglycerol--glycerol-3-phosphate 3-phosphatidyltransferase synthesizes phosphatidylglycerophosphate (PGP). Sixth, phosphatidylglycerophosphatase and protein-tyrosine phosphatase dephosphorylates PGP to form phosphatidylglycerol (PG). Last, cardiolipin synthase catalyzes the synthesis of cardiolipin by transferring a phosphatidyl group from a second CDP-diacylglycerol to PG. It requires a divalent metal cation cofactor.

References
PMID 3027100, PMID 3755721, PMID 3015943, PMID 1721057, PMID 16682971, PMID 16141072